A KEGG organism pathway
Organism: Lipotes vexillifer (Yangtze River dolphin) (Eukaryotes > Animals > Mammals > Artiodactyla) (part 7 of 15)
Genes are placed on KEGG's reference pathway by orthology. The organism may not use every step.

Reaction sequence 100 (genes listed for only part of it)
(7) 7,8-Dihydroneopterin <=> 6-(Hydroxymethyl)-7,8-dihydropterin. Reaction R03504. No gene is listed for this step.
(8) 6-(Hydroxymethyl)-7,8-dihydropterin <=> 6-Hydroxymethyl-7,8-dihydropterin diphosphate. Reaction R03503. No gene is listed for this step.
(9) From the product of step 7: 6-(Hydroxymethyl)-7,8-dihydropterin <=> Dihydropteroate. Reaction R03066. No gene is listed for this step.
(10) From the product of step 8: 6-Hydroxymethyl-7,8-dihydropterin diphosphate <=> Dihydropteroate. Reaction R03067. No gene is listed for this step.
(11) Dihydropteroate <=> Dihydrofolate. ATP + Dihydropteroate + L-Glutamate <=> ADP + Orthophosphate + Dihydrofolate (R02237, EC 6.3.2.17). Catalysed by folylpolyglutamate synthase: FPGS (103084669).
(12) Dihydrofolate <=> Tetrahydrofolate. Tetrahydrofolate + NAD+ <=> Dihydrofolate + NADH + H+ (R00936, EC 1.5.1.3). Catalysed by dihydrofolate reductase: 103081819, DHFR (103085232). Alternatively: Tetrahydrofolate + NADP+ <=> Dihydrofolate + NADPH + H+ (R00939, EC 1.5.1.3). Catalysed by dihydrofolate reductase: 103081819, DHFR.

Reaction sequence 101
(1) L-Glutamine <=> Carbamoyl phosphate. 2 ATP + L-Glutamine + HCO3- + H2O <=> 2 ADP + Orthophosphate + L-Glutamate + Carbamoyl phosphate (R00575, EC 6.3.5.5). Catalysed by carbamoyl-phosphate synthase / aspartate carbamoyltransferase / dihydroorotase: CAD (103070440).
(2) Carbamoyl phosphate <=> N-Carbamoyl-L-aspartate. Carbamoyl phosphate + L-Aspartate <=> Orthophosphate + N-Carbamoyl-L-aspartate (R01397, EC 2.1.3.2). Catalysed by carbamoyl-phosphate synthase / aspartate carbamoyltransferase / dihydroorotase: CAD.
(3) N-Carbamoyl-L-aspartate <=> (S)-Dihydroorotate. (S)-Dihydroorotate + H2O <=> N-Carbamoyl-L-aspartate (R01993, EC 3.5.2.3). Catalysed by carbamoyl-phosphate synthase / aspartate carbamoyltransferase / dihydroorotase: CAD.
(4) (S)-Dihydroorotate <=> Orotate. (S)-Dihydroorotate + Quinone <=> Orotate + Hydroquinone (R01868, EC 1.3.5.2). Catalysed by dihydroorotate dehydrogenase: DHODH (103068469).
(5) Orotate + 5-Phospho-alpha-D-ribose 1-diphosphate <=> Orotidine 5'-phosphate. Orotidine 5'-phosphate + Diphosphate <=> Orotate + 5-Phospho-alpha-D-ribose 1-diphosphate (R01870, EC 2.4.2.10). Catalysed by uridine monophosphate synthetase: UMPS (103089316).
(6) Orotidine 5'-phosphate <=> UMP. Orotidine 5'-phosphate <=> UMP + CO2 (R00965, EC 4.1.1.23). Catalysed by uridine monophosphate synthetase: UMPS.

Reaction sequence 102 (genes listed for only part of it)
(1) Propanoyl-CoA <=> Propenoyl-CoA. Electron-transferring flavoprotein + Propanoyl-CoA <=> Reduced electron-transferring flavoprotein + Propenoyl-CoA (R04432, EC 1.3.8.1). Catalysed by butyryl-CoA dehydrogenase: ACADS. Alternatively: Propanoyl-CoA + Oxygen <=> Propenoyl-CoA + Hydrogen peroxide (R12356, EC 1.3.3.6). Catalysed by acyl-CoA oxidase: ACOX1, ACOX3.
(2) Propenoyl-CoA <=> 3-Hydroxypropionyl-CoA. 3-Hydroxypropionyl-CoA <=> Propenoyl-CoA + H2O (R03045, EC 4.2.1.17). Catalysed by enoyl-CoA hydratase: ECHS1; enoyl-CoA hydratase / 3-hydroxyacyl-CoA dehydrogenase / 3,2-trans-enoyl-CoA isomerase: EHHADH; enoyl-CoA hydratase / long-chain 3-hydroxyacyl-CoA dehydrogenase: HADHA.
(3) 3-Hydroxypropionyl-CoA <=> 3-Hydroxypropanoate. 3-Hydroxypropanoate + CoA <=> 3-Hydroxypropionyl-CoA + H2O (R03158, EC 3.1.2.4). Catalysed by 3-hydroxyisobutyryl-CoA hydrolase: HIBCH (103071603).
(4) 3-Hydroxypropanoate <=> 3-Oxopropanoate. Reaction R01608. No gene is listed for this step.
(5) 3-Oxopropanoate <=> Acetyl-CoA. 3-Oxopropanoate + CoA + NAD+ <=> Acetyl-CoA + CO2 + NADH + H+ (R00705, EC 1.2.1.18, 1.2.1.27). Catalysed by malonate-semialdehyde dehydrogenase (acetylating) / methylmalonate-semialdehyde dehydrogenase: ALDH6A1 (103076565). Alternatively: 3-Oxopropanoate + CoA + NADP+ <=> Acetyl-CoA + CO2 + NADPH + H+ (R00706, EC 1.2.1.18). Catalysed by malonate-semialdehyde dehydrogenase (acetylating) / methylmalonate-semialdehyde dehydrogenase: ALDH6A1.

Reaction sequence 103 (genes listed for only part of it)
(1) L-Glutamyl-tRNA(Glu) <=> (S)-4-Amino-5-oxopentanoate. Reaction R04109. No gene is listed for this step.
(2) (S)-4-Amino-5-oxopentanoate <=> 5-Aminolevulinate. Reaction R02272. No gene is listed for this step.
(3) 5-Aminolevulinate <=> Porphobilinogen. Reaction R00036 (ALAD), as in step 2 of reaction sequence 21.
(4) Porphobilinogen <=> Hydroxymethylbilane. Reaction R00084 (HMBS), as in step 3 of reaction sequence 21.
(5) Hydroxymethylbilane <=> Uroporphyrinogen III. Reaction R03165 (UROS, 103086247), as in step 4 of reaction sequence 21.
(6) Uroporphyrinogen III <=> Coproporphyrinogen III. Reaction R03197 (UROD), as in step 5 of reaction sequence 21.
(7) Coproporphyrinogen III <=> Coproporphyrin III. Coproporphyrinogen III + 3 Oxygen <=> Coproporphyrin III + 3 Hydrogen peroxide (R04178, EC 1.3.3.15). Catalysed by protoporphyrinogen/coproporphyrinogen III oxidase: PPOX.
(8) Coproporphyrin III <=> Fe-coproporphyrin III. Fe-coproporphyrin III + 2 H+ <=> Coproporphyrin III + Fe2+ (R11329, EC 4.99.1.9). Catalysed by protoporphyrin/coproporphyrin ferrochelatase: FECH.
(9) Fe-coproporphyrin III <=> Heme. Reaction R11522. No gene is listed for this step.

Reaction sequence 104 (genes listed for only part of it)
(1) L-Aspartate <=> Iminoaspartate. L-Aspartate + NAD+ <=> Iminoaspartate + NADH + H+ (R07410, EC 1.4.1.21). Catalysed by aspartate dehydrogenase: ASPDH (103083700). Alternatively: L-Aspartate + NADP+ <=> Iminoaspartate + NADPH + H+ (R07407, EC 1.4.1.21). Catalysed by aspartate dehydrogenase: ASPDH.
(2) Iminoaspartate <=> Quinolinate. Reaction R04292. No gene is listed for this step.
(3) Quinolinate <=> Nicotinate D-ribonucleotide. Reaction R03348 (QPRT), as in step 7 of reaction sequence 23.
(4) Nicotinate D-ribonucleotide <=> Deamino-NAD+. Reaction R03005 (NMNAT1, NMNAT3, NMNAT2), as in step 8 of reaction sequence 23.
(5) Deamino-NAD+ <=> NAD+. Reaction R00257 (NADSYN1), as in step 9 of reaction sequence 23.

Reaction sequence 105 (genes listed for only part of it)
(1) Xanthine <=> Urate. Reaction R02103 (XDH), as in step 7 of reaction sequence 16. Alternatively: Reaction R02107 (XDH), as in step 7 of reaction sequence 16.
(2) Urate <=> 5-Hydroxyisourate. Urate + Oxygen + H2O <=> 5-Hydroxyisourate + Hydrogen peroxide (R02106, EC 1.7.3.3). Catalysed by urate oxidase: 103070467.
(3) 5-Hydroxyisourate <=> 5-Hydroxy-2-oxo-4-ureido-2,5-dihydro-1H-imidazole-5-carboxylate. 5-Hydroxyisourate + H2O <=> 5-Hydroxy-2-oxo-4-ureido-2,5-dihydro-1H-imidazole-5-carboxylate (R06601, EC 3.5.2.17). Catalysed by 5-hydroxyisourate hydrolase: 103083179.
(4) 5-Hydroxy-2-oxo-4-ureido-2,5-dihydro-1H-imidazole-5-carboxylate <=> (S)-Allantoin. 5-Hydroxy-2-oxo-4-ureido-2,5-dihydro-1H-imidazole-5-carboxylate <=> (S)-Allantoin + CO2 (R06604, EC 4.1.1.97). Catalysed by 2-oxo-4-hydroxy-4-carboxy-5-ureidoimidazoline decarboxylase: URAD (103087895).
(5) (S)-Allantoin <=> Allantoate. Reaction R02425. No gene is listed for this step.
(6) Allantoate <=> Urea. Reaction R02422. No gene is listed for this step.

Reaction sequence 106
(1) Octanoyl-[acp] <=> [Lipoyl-carrier protein E2]-N6-octanoyl-L-lysine. Octanoyl-[acp] + Lipoyl-carrier protein E2 <=> [Lipoyl-carrier protein E2]-N6-octanoyl-L-lysine + Acyl-carrier protein (R12427, EC 2.3.1.181). Catalysed by lipoyltransferase 1: LIPT1.
(2) [Lipoyl-carrier protein E2]-N6-octanoyl-L-lysine <=> Enzyme N6-(dihydrolipoyl)lysine. [Lipoyl-carrier protein E2]-N6-octanoyl-L-lysine + [Fe-S] cluster scaffold protein carrying a [4Fe-4S]2+ cluster + 2 S-Adenosyl-L-methionine + 2 Reduced [2Fe-2S] ferredoxin + 8 H+ <=> Enzyme N6-(dihydrolipoyl)lysine + [Fe-S] cluster scaffold protein + 2 Hydrogen sulfide + 4 Fe2+ + 2 L-Methionine + 2 5'-Deoxyadenosine + 2 Oxidized [2Fe-2S] ferredoxin (R12423, EC 2.8.1.8). Catalysed by lipoyl synthase: LIAS.
(3) From the substrate of step 1: Octanoyl-[acp] <=> [Glycine cleavage system H]-N6-octanoyl-L-lysine. Reaction R12428 (LIPT2), as in step 1 of reaction sequence 84.
(4) [Glycine cleavage system H]-N6-octanoyl-L-lysine <=> Dihydrolipoylprotein. Reaction R12424 (LIAS), as in step 2 of reaction sequence 84.

Reaction sequence 107 (genes listed for only part of it)
(1) Progesterone <=> 11-Deoxycorticosterone. Progesterone + [Reduced NADPH---hemoprotein reductase] + Oxygen <=> 11-Deoxycorticosterone + [Oxidized NADPH---hemoprotein reductase] + H2O (R02213, EC 1.14.14.16). Catalysed by steroid 21-monooxygenase: CYP21A2.
(2) 11-Deoxycorticosterone <=> Corticosterone. 11-Deoxycorticosterone + 2 Reduced ferredoxin + Oxygen + 2 H+ <=> Corticosterone + 2 Oxidized ferredoxin + H2O (R03851, EC 1.14.15.4). Catalysed by steroid 11beta-monooxygenase: 103089121.
(3) Corticosterone <=> 18-Hydroxycorticosterone. Reaction R03262. No gene is listed for this step.
(4) 18-Hydroxycorticosterone <=> Aldosterone. Reaction R03263. No gene is listed for this step.

Reaction sequence 108 (genes listed for only part of it)
(1) Phosphatidate <=> CDP-diacylglycerol. CTP + Phosphatidate <=> Diphosphate + CDP-diacylglycerol (R01799, EC 2.7.7.41). Catalysed by phosphatidate cytidylyltransferase: CDS1 (103078705), CDS2 (103081032).
(2) CDP-diacylglycerol <=> Phosphatidylserine. Reaction R01800. No gene is listed for this step.
(3) Phosphatidylserine <=> Phosphatidylethanolamine. Phosphatidylserine <=> Phosphatidylethanolamine + CO2 (R02055, EC 4.1.1.65). Catalysed by phosphatidylserine decarboxylase: PISD (103084214).

Further reactions
- Obtusifoliol <=> 4alpha-Methyl-5alpha-ergosta-8,14,24(28)-trien-3beta-ol. Obtusifoliol + 3 [Reduced NADPH---hemoprotein reductase] + 3 Oxygen <=> 4alpha-Methyl-5alpha-ergosta-8,14,24(28)-trien-3beta-ol + Formate + 3 [Oxidized NADPH---hemoprotein reductase] + 4 H2O (R05731, EC 1.14.14.154). Catalysed by sterol 14alpha-demethylase: CYP51A1.
- 4alpha-Methyl-5alpha-ergosta-8,14,24(28)-trien-3beta-ol <=> 4alpha-Methylfecosterol. 4alpha-Methyl-5alpha-ergosta-8,14,24(28)-trien-3beta-ol + NADPH + H+ <=> 4alpha-Methylfecosterol + NADP+ (R07483, EC 1.3.1.70). Catalysed by Delta14-sterol reductase: TM7SF2.
- 4alpha-Methylfecosterol <=> 24-Methylenelophenol (R07484, EC 5.3.3.5). Catalysed by cholestenol Delta-isomerase: EBP.
- Delta7-Avenasterol <=> 5-Dehydroavenasterol. Delta7-Avenasterol + 2 Ferrocytochrome b5 + Oxygen + 2 H+ <=> 5-Dehydroavenasterol + 2 Ferricytochrome b5 + 2 H2O (R07486, EC 1.14.19.20). Catalysed by Delta7-sterol 5-desaturase: SC5D.
- 5-Dehydroavenasterol <=> Isofucosterol (R07487, EC 1.3.1.21). Catalysed by 7-dehydrocholesterol reductase: DHCR7.
- Isofucosterol <=> beta-Sitosterol. Isofucosterol + NADPH + H+ <=> beta-Sitosterol + NADP+ (R07488, EC 1.3.1.-). Catalysed by Delta24-sterol reductase: DHCR24.
- Episterol <=> 5-Dehydroepisterol. Episterol + 2 Ferrocytochrome b5 + Oxygen + 2 H+ <=> 5-Dehydroepisterol + 2 Ferricytochrome b5 + 2 H2O (R07491, EC 1.14.19.20). Catalysed by Delta7-sterol 5-desaturase: SC5D.
- 5-Dehydroepisterol <=> 24-Methylenecholesterol (R07492, EC 1.3.1.21). Catalysed by 7-dehydrocholesterol reductase: DHCR7.
- 24-Methylenecholesterol <=> Campesterol. 24-Methylenecholesterol + NADPH + H+ <=> Campesterol + NADP+ (R07493, EC 1.3.1.-). Catalysed by Delta24-sterol reductase: DHCR24.
- (3S)-Citramalyl-CoA <=> Acetyl-CoA + Pyruvate (R00237, EC 4.1.3.25). Catalysed by (S)-citramalyl-CoA lyase: CLYBL (103068947).
- OPC8-CoA <=> trans-2-Enoyl-OPC8-CoA. OPC8-CoA + FAD <=> trans-2-Enoyl-OPC8-CoA + FADH2 (R07888, EC 1.3.3.6). Catalysed by acyl-CoA oxidase: ACOX1, ACOX3.
- 3-Oxo-OPC8-CoA <=> OPC6-CoA. OPC6-CoA + Acetyl-CoA <=> CoA + 3-Oxo-OPC8-CoA (R07891, EC 2.3.1.16). Catalysed by acetyl-CoA acyltransferase 1: ACAA1.
- OPC6-CoA <=> trans-2-Enoyl-OPC6-CoA. OPC6-CoA + FAD <=> trans-2-Enoyl-OPC6-CoA + FADH2 (R07892, EC 1.3.3.6). Catalysed by acyl-CoA oxidase: ACOX1, ACOX3.
- 3-Oxo-OPC6-CoA <=> OPC4-CoA. OPC4-CoA + Acetyl-CoA <=> CoA + 3-Oxo-OPC6-CoA (R07895, EC 2.3.1.16). Catalysed by acetyl-CoA acyltransferase 1: ACAA1.
- OPC4-CoA <=> trans-2-Enoyl-OPC4-CoA. OPC4-CoA + FAD <=> trans-2-Enoyl-OPC4-CoA + FADH2 (R07896, EC 1.3.3.6). Catalysed by acyl-CoA oxidase: ACOX1, ACOX3.
- 3-Oxo-OPC4-CoA <=> (+)-7-Isojasmonic acid CoA. (+)-7-Isojasmonic acid CoA + Acetyl-CoA <=> CoA + 3-Oxo-OPC4-CoA (R07899, EC 2.3.1.16). Catalysed by acetyl-CoA acyltransferase 1: ACAA1.
- Pyruvate <=> Oxaloacetate. ATP + Pyruvate + HCO3- <=> ADP + Orthophosphate + Oxaloacetate (R00344, EC 6.4.1.1). Catalysed by pyruvate carboxylase: PC (103070223).
- Citrate <=> Acetyl-CoA. ATP + Citrate + CoA <=> ADP + Orthophosphate + Acetyl-CoA + Oxaloacetate (R00352, EC 2.3.3.8). Catalysed by ATP citrate (pro-S)-lyase: ACLY (103077497).
- (2S)-Ethylmalonyl-CoA <=> (2R)-Ethylmalonyl-CoA (R09979, EC 5.1.99.1). Catalysed by methylmalonyl-CoA/ethylmalonyl-CoA epimerase: MCEE.
- 2-Oxoglutarate <=> L-Glutamate. L-Glutamate + NADP+ + H2O <=> 2-Oxoglutarate + Ammonia + NADPH + H+ (R00248, EC 1.4.1.3). Catalysed by glutamate dehydrogenase (NAD(P)+): GLUD1 (103069836).
- D-Erythrose 4-phosphate + Glycerone phosphate <=> Sedoheptulose 1,7-bisphosphate. Sedoheptulose 1,7-bisphosphate <=> Glycerone phosphate + D-Erythrose 4-phosphate (R01829, EC 4.1.2.13). Catalysed by fructose-bisphosphate aldolase, class I: ALDOA, ALDOC, ALDOB.
- 3-Methyl-2-oxobutanoic acid <=> L-Valine. L-Valine + 2-Oxoglutarate <=> 3-Methyl-2-oxobutanoic acid + L-Glutamate (R01214, EC 2.6.1.42). Catalysed by branched-chain amino acid aminotransferase: BCAT1, BCAT2.
- (S)-3-Methyl-2-oxopentanoic acid <=> L-Isoleucine. L-Isoleucine + 2-Oxoglutarate <=> (S)-3-Methyl-2-oxopentanoic acid + L-Glutamate (R02199, EC 2.6.1.42). Catalysed by branched-chain amino acid aminotransferase: BCAT1, BCAT2.
- D-Glycerate <=> 2-Phospho-D-glycerate. D-Glycerate + ATP <=> 2-Phospho-D-glycerate + ADP (R08572, EC 2.7.1.165). Catalysed by glycerate 2-kinase: GLYCTK (103086242).
- L-Glutamate <=> L-Glutamyl-tRNA(Glu). tRNA(Glu) + L-Glutamate + ATP <=> L-Glutamyl-tRNA(Glu) + Diphosphate + AMP (R05578, EC 6.1.1.17). Catalysed by glutamyl-tRNA synthetase: EARS2 (103088961); bifunctional glutamyl/prolyl-tRNA synthetase: EPRS1 (103086170).
- Malonyl-[acp] methyl ester <=> 3-Ketoglutaryl-[acp] methyl ester. Malonyl-[acp] methyl ester + Malonyl-[acyl-carrier protein] <=> 3-Ketoglutaryl-[acp] methyl ester + CO2 + Acyl-carrier protein (R10115, EC 2.3.1.179). Catalysed by 3-oxoacyl-[acyl-carrier-protein] synthase II: OXSM.
- Glutaryl-[acp] methyl ester <=> 3-Ketopimeloyl-[acp] methyl ester. Glutaryl-[acp] methyl ester + Malonyl-[acyl-carrier protein] <=> 3-Ketopimeloyl-[acp] methyl ester + CO2 + Acyl-carrier protein (R10119, EC 2.3.1.179). Catalysed by 3-oxoacyl-[acyl-carrier-protein] synthase II: OXSM.
- Uridine <=> alpha-D-Ribose 1-phosphate. Uridine + Orthophosphate <=> Uracil + alpha-D-Ribose 1-phosphate (R01876, EC 2.4.2.3). Catalysed by uridine phosphorylase: UPP2 (103085738), UPP1 (103087797).
- FMN <=> FAD. ATP + FMN <=> Diphosphate + FAD (R00161, EC 2.7.7.2). Catalysed by FAD synthetase: FLAD1 (103074144).
- 5-Methoxy-2-methyl-3-(all-trans-polyprenyl)benzene-1,4-diol <=> 3-Demethylubiquinol. 5-Methoxy-2-methyl-3-(all-trans-polyprenyl)benzene-1,4-diol + Reduced acceptor + Oxygen <=> 3-Demethylubiquinol + Acceptor + H2O (R12067, EC 1.14.99.60). Catalysed by 3-demethoxyubiquinol 3-hydroxylase: COQ7.
- L-Cystathionine <=> L-Homocysteine. L-Cystathionine + H2O <=> L-Homocysteine + Ammonia + Pyruvate (R01286, EC 4.4.1.13). Catalysed by kynurenine---oxoglutarate transaminase / cysteine-S-conjugate beta-lyase / glutamine---phenylpyruvate transaminase: KYAT1 (103073927), KYAT3 (103090268).
- L-Homocysteine <=> L-Methionine. 5-Methyltetrahydrofolate + L-Homocysteine <=> Tetrahydrofolate + L-Methionine (R00946, EC 2.1.1.13). Catalysed by 5-methyltetrahydrofolate--homocysteine methyltransferase: MTR (103079760).
- Cob(II)yrinate a,c diamide <=> Adenosyl cobyrinate a,c diamide. 2 ATP + 2 Cob(II)yrinate a,c diamide + [Reduced NADPH---hemoprotein reductase] <=> 2 Triphosphate + 2 Adenosyl cobyrinate a,c diamide + [Oxidized NADPH---hemoprotein reductase] (R12184, EC 2.5.1.17). Catalysed by cob(I)alamin adenosyltransferase: MMAB (103073267).
- 5-Carboxy-2-pentenoyl-CoA <=> (3S)-3-Hydroxyadipyl-CoA. 5-Carboxy-2-pentenoyl-CoA + H2O <=> (3S)-3-Hydroxyadipyl-CoA (R06942, EC 4.2.1.17). Catalysed by enoyl-CoA hydratase: ECHS1; enoyl-CoA hydratase / 3-hydroxyacyl-CoA dehydrogenase / 3,2-trans-enoyl-CoA isomerase: EHHADH; enoyl-CoA hydratase / long-chain 3-hydroxyacyl-CoA dehydrogenase: HADHA.
- (3S)-3-Hydroxyadipyl-CoA <=> 3-Oxoadipyl-CoA. (3S)-3-Hydroxyadipyl-CoA + NAD+ <=> 3-Oxoadipyl-CoA + NADH + H+ (R06941, EC 1.1.1.35). Catalysed by 3-hydroxyacyl-CoA dehydrogenase: HADH; enoyl-CoA hydratase / 3-hydroxyacyl-CoA dehydrogenase / 3,2-trans-enoyl-CoA isomerase: EHHADH.
- D-Fructose 6-phosphate <=> D-Mannose 6-phosphate. D-Mannose 6-phosphate <=> D-Fructose 6-phosphate (R00772, EC 5.3.1.8). Catalysed by mannose-6-phosphate isomerase: MPI (103073342).
- L-Galactose <=> L-Galactono-1,4-lactone. L-Galactose + NAD+ <=> L-Galactono-1,4-lactone + NADH + H+ (R07675, EC 1.1.1.122). Catalysed by D-threo-aldose 1-dehydrogenase: HSD17B14 (103082521).
- Oxaloacetate <=> L-Aspartate. L-Aspartate + 2-Oxoglutarate <=> Oxaloacetate + L-Glutamate (R00355, EC 2.6.1.1). Catalysed by aspartate aminotransferase, cytoplasmic: GOT1L1, GOT1; aspartate aminotransferase, mitochondrial: GOT2.
- Pyruvate <=> L-Alanine. L-Alanine + 2-Oxoglutarate <=> Pyruvate + L-Glutamate (R00258, EC 2.6.1.2). Catalysed by alanine transaminase: GPT (103077021), GPT2 (103082818).
- L-Glutamate <=> N-Acetyl-L-glutamate. Acetyl-CoA + L-Glutamate <=> CoA + N-Acetyl-L-glutamate (R00259, EC 2.3.1.1). Catalysed by N-acetylglutamate synthase: NAGS (103069463).
- 7,8-Dihydroneopterin 3'-triphosphate <=> 6-Carboxy-5,6,7,8-tetrahydropterin. 7,8-Dihydroneopterin 3'-triphosphate + H2O <=> 6-Carboxy-5,6,7,8-tetrahydropterin + Acetaldehyde + Triphosphate (R09959, EC 4.1.2.50). Catalysed by 6-pyruvoyltetrahydropterin/6-carboxytetrahydropterin synthase: PTS.
- Acetate <=> Acetyl-CoA. ATP + Acetate + CoA <=> AMP + Diphosphate + Acetyl-CoA (R00235, EC 6.2.1.1). Catalysed by acetyl-CoA synthetase: ACSS1 (103073290), ACSS2 (103086968).
- 2-Oxo-3-hydroxy-4-phosphobutanoate <=> O-Phospho-4-hydroxy-L-threonine. O-Phospho-4-hydroxy-L-threonine + 2-Oxoglutarate <=> 2-Oxo-3-hydroxy-4-phosphobutanoate + L-Glutamate (R05085, EC 2.6.1.52). Catalysed by phosphoserine aminotransferase: PSAT1.
- Pyridoxine phosphate <=> Pyridoxal phosphate. Pyridoxine phosphate + Oxygen <=> Hydrogen peroxide + Pyridoxal phosphate (R00278, EC 1.4.3.5). Catalysed by pyridoxamine 5'-phosphate oxidase: PNPO (103086203).
- Thiamin monophosphate <=> Thiamine. Thiamin monophosphate + H2O <=> Thiamine + Orthophosphate (R02135, EC 3.1.3.1, 3.1.3.2). Catalysed by alkaline phosphatase: ALPL, ALPI; low molecular weight phosphotyrosine protein phosphatase: ACP1 (103069518).
- Thiamine <=> Thiamin diphosphate. ATP + Thiamine <=> AMP + Thiamin diphosphate (R00619, EC 2.7.6.2). Catalysed by thiamine pyrophosphokinase: TPK1 (103074547).
- L-Tryptophan <=> Tryptamine. L-Tryptophan <=> Tryptamine + CO2 (R00685, EC 4.1.1.105, 4.1.1.28). Catalysed by aromatic-L-amino-acid/L-tryptophan decarboxylase: DDC.
- 2-trans,6-trans-Farnesal <=> Farnesoic acid. 2-trans,6-trans-Farnesal + NAD+ + H2O <=> Farnesoic acid + NADH + H+ (R08146, EC 1.2.1.3). Catalysed by aldehyde dehydrogenase (NAD+): ALDH1B1, ALDH2, ALDH3A2, ALDH16A1.
- L-Threonine <=> 2-Oxobutanoate. L-Threonine <=> 2-Oxobutanoate + Ammonia (R00996, EC 4.3.1.19). Catalysed by L-serine/L-threonine ammonia-lyase: SDSL (103084007), SDS (103084283).
- L-Cystathionine <=> L-Cysteine. L-Cystathionine + H2O <=> L-Cysteine + Ammonia + 2-Oxobutanoate (R01001, EC 4.4.1.1). Catalysed by cystathionine gamma-lyase: CTH (103076358).
- L-Tyrosine <=> Tyramine. L-Tyrosine <=> Tyramine + CO2 (R00736, EC 4.1.1.28). Catalysed by aromatic-L-amino-acid/L-tryptophan decarboxylase: DDC.
- Ammonia <=> L-Glutamine. ATP + L-Glutamate + Ammonia <=> ADP + Orthophosphate + L-Glutamine (R00253, EC 6.3.1.2). Catalysed by glutamine synthetase: GLUL (103069050).
- (2R)-3-Sulfolactate <=> 3-Sulfopyruvate. (2R)-3-Sulfolactate + NAD+ <=> 3-Sulfopyruvate + NADH + H+ (R07136, EC 1.1.1.37). Catalysed by malate dehydrogenase: MDH1; malate dehydrogenase: MDH2.
- N-Acetylornithine <=> L-Ornithine. N-Acetylornithine + H2O <=> Acetate + L-Ornithine (R00669, EC 3.5.1.14). Catalysed by aminoacylase: ACY1 (103082569).
- L-Aspartate <=> beta-Alanine. L-Aspartate <=> beta-Alanine + CO2 (R00489, EC 4.1.1.11, 4.1.1.15). Catalysed by glutamate decarboxylase: GAD1, GAD2; sulfinoalanine decarboxylase / aspartate 1-decarboxylase: GADL1 (103076991), CSAD (103078140).
- Acetoacetate <=> (R)-3-Hydroxybutanoate. (R)-3-Hydroxybutanoate + NAD+ <=> Acetoacetate + NADH + H+ (R01361, EC 1.1.1.30). Catalysed by 3-hydroxybutyrate dehydrogenase: BDH1 (103088325).
- Sarcosine <=> Glycine. Sarcosine + H2O + Oxygen <=> Glycine + Formaldehyde + Hydrogen peroxide (R00610, EC 1.5.3.1). Catalysed by sarcosine oxidase / L-pipecolate oxidase: PIPOX (103084303).
- L-Serine <=> Pyruvate. L-Serine <=> Pyruvate + Ammonia (R00220, EC 4.3.1.17, 4.3.1.19). Catalysed by L-serine/L-threonine ammonia-lyase: SDSL, SDS.
- Spermine <=> 3-Aminopropanal. Spermine + Oxygen + H2O <=> Spermidine + 3-Aminopropanal + Hydrogen peroxide (R09076, EC 1.5.3.16). Catalysed by spermine oxidase: SMOX (103072563).
- 3-Aminopropanal <=> beta-Alanine. 3-Aminopropanal + NAD+ + H2O <=> beta-Alanine + NADH + H+ (R00904, EC 1.2.1.3, 1.2.1.5). Catalysed by aldehyde dehydrogenase (NAD+): ALDH1B1, ALDH2, ALDH3A2, ALDH16A1; aldehyde dehydrogenase (NAD(P)+): ALDH3B1 (103068962), ALDH3B2 (103078726), ALDH3A1 (103083340); aldehyde dehydrogenase family 9 member A1: ALDH9A1; aldehyde dehydrogenase family 7 member A1: ALDH7A1.
- Caffeine <=> 1,7-Dimethylxanthine. Caffeine + NADPH + Oxygen + H+ <=> 1,7-Dimethylxanthine + NADP+ + Formaldehyde + H2O (R07939, EC 1.14.14.1). Catalysed by cytochrome P450 family 1 subfamily A2: 103071784.
- dTDP-glucose <=> dTDP-4-oxo-6-deoxy-D-glucose. dTDP-glucose <=> dTDP-4-oxo-6-deoxy-D-glucose + H2O (R06513, EC 4.2.1.46). Catalysed by dTDP-glucose 4,6-dehydratase: TGDS (103070199).
- N-Acetyl-alpha-D-galactosamine 1-phosphate <=> UDP-N-acetyl-D-galactosamine. UTP + N-Acetyl-alpha-D-galactosamine 1-phosphate <=> Diphosphate + UDP-N-acetyl-D-galactosamine (R10183, EC 2.7.7.83). Catalysed by UDP-N-acetylglucosamine/UDP-N-acetylgalactosamine diphosphorylase: UAP1L1, UAP1.
- Glycerone <=> Glycerone phosphate. ATP + Glycerone <=> ADP + Glycerone phosphate (R01011, EC 2.7.1.29). Catalysed by triose/dihydroxyacetone kinase / FAD-AMP lyase (cyclizing): TKFC (103087760).
- L-Arginine <=> Agmatine. L-Arginine <=> Agmatine + CO2 (R00566, EC 4.1.1.19). Catalysed by arginine decarboxylase: AZIN2 (103076070).
- (S)-Malate <=> Pyruvate + CO2. (S)-Malate + NADP+ <=> Pyruvate + CO2 + NADPH + H+ (R00216, EC 1.1.1.40). Catalysed by malate dehydrogenase (oxaloacetate-decarboxylating)(NADP+): ME1 (103070320), ME3 (103085853).
- Sulfate <=> Adenylyl sulfate. ATP + Sulfate <=> Diphosphate + Adenylyl sulfate (R00529, EC 2.7.7.4). Catalysed by 3'-phosphoadenosine 5'-phosphosulfate synthase: PAPSS1 (103070819), PAPSS2 (103079281).
- Adenylyl sulfate <=> 3'-Phosphoadenylyl sulfate. ATP + Adenylyl sulfate <=> ADP + 3'-Phosphoadenylyl sulfate (R00509, EC 2.7.1.25). Catalysed by 3'-phosphoadenosine 5'-phosphosulfate synthase: PAPSS1, PAPSS2.
- 2,5-Dioxopentanoate <=> 2-Oxoglutarate. 2,5-Dioxopentanoate + NADP+ + H2O <=> 2-Oxoglutarate + NADPH + H+ (R00264, EC 1.2.1.3). Catalysed by aldehyde dehydrogenase (NAD+): ALDH1B1, ALDH2, ALDH3A2, ALDH16A1.
- Phenylpyruvate <=> L-Phenylalanine. L-Phenylalanine + 2-Oxoglutarate <=> Phenylpyruvate + L-Glutamate (R00694, EC 2.6.1.1, 2.6.1.5). Catalysed by tyrosine aminotransferase: TAT; aspartate aminotransferase, cytoplasmic: GOT1L1, GOT1; aspartate aminotransferase, mitochondrial: GOT2.
- alpha-D-Glucose 6-phosphate <=> D-Glucose 1-phosphate. D-Glucose 1-phosphate <=> alpha-D-Glucose 6-phosphate (R00959, EC 5.4.2.2). Catalysed by phosphoglucomutase: PGM1; phosphoglucomutase / phosphopentomutase: PGM2 (103074009).
- L-Glutamate 5-semialdehyde <=> L-Glutamate. L-Glutamate 5-semialdehyde + NADP+ + H2O <=> L-Glutamate + NADPH + H+ (R13148, EC 1.2.1.88). Catalysed by 1-pyrroline-5-carboxylate dehydrogenase: ALDH4A1 (103074425).
- D-Mannose 6-phosphate <=> 3-Deoxy-D-glycero-D-galacto-non-2-ulopyranosonate 9-phosphate. Phosphoenolpyruvate + D-Mannose 6-phosphate + H2O <=> 3-Deoxy-D-glycero-D-galacto-non-2-ulopyranosonate 9-phosphate + Orthophosphate (R11439, EC 2.5.1.132). Catalysed by sialic acid synthase: NANS.
- 3-Deoxy-D-glycero-D-galacto-non-2-ulopyranosonate <=> CMP-3-deoxy-D-glycero-D-galacto-non-2-ulopyranosonate. CTP + 3-Deoxy-D-glycero-D-galacto-non-2-ulopyranosonate <=> Diphosphate + CMP-3-deoxy-D-glycero-D-galacto-non-2-ulopyranosonate (R11441, EC 2.7.7.92). Catalysed by N-acylneuraminate/3-deoxy-D-glycero-D-galacto-nononate cytidylyltransferase: CMAS.
- UDP-glucuronate <=> UDP-D-xylose. UDP-glucuronate <=> UDP-D-xylose + CO2 (R01384, EC 4.1.1.35). Catalysed by UDP-glucuronate decarboxylase: UXS1 (103074057).
- myo-Inositol <=> D-Glucuronate. myo-Inositol + Oxygen <=> D-Glucuronate + H2O (R01184, EC 1.13.99.1). Catalysed by inositol oxygenase: MIOX (103076177).
- N-Acetyl-D-glucosamine <=> N-Acetyl-D-glucosamine 6-phosphate. ATP + N-Acetyl-D-glucosamine <=> ADP + N-Acetyl-D-glucosamine 6-phosphate (R01201, EC 2.7.1.59). Catalysed by N-acetylglucosamine kinase: NAGK (103088622).
- L-Ornithine <=> Putrescine. L-Ornithine <=> Putrescine + CO2 (R00670, EC 4.1.1.17). Catalysed by ornithine decarboxylase: ODC1 (103084225).
- Lc3Cer <=> Paragloboside. UDP-D-galactose + Lc3Cer <=> UDP + Paragloboside (R05977, EC 2.4.1.275, 2.4.1.-). Catalysed by beta-1,4-galactosyltransferase 1: B4GALT1; beta-1,4-galactosyltransferase 2: B4GALT2; beta-1,4-galactosyltransferase 3: B4GALT3; beta-1,4-galactosyltransferase 4: B4GALT4 (103084555).
- Hexadecanoic acid <=> Palmitoyl-CoA. ATP + Hexadecanoic acid + CoA <=> AMP + Palmitoyl-CoA + Diphosphate (R01280, EC 6.2.1.3). Catalysed by long-chain-fatty-acid---CoA ligase: ACSL4 (103069759), ACSL1 (103074645), ACSL3 (103080328), ACSL5 (103084659), ACSL6 (103088303); long-chain-fatty-acid---CoA ligase: ACSBG2 (103077006), ACSBG1 (103088162).

This pathway is Metabolic pathways - Lipotes vexillifer (Yangtze River dolphin).
KEGG pathway lve01100
